Purine and Pyrimidine Biosynthesis in Saccharomyces cerevisiae S288C
Subsystem of lgmncmodiMM904_NADcorrected_1127_MTHFDi (tlawrence3/Tasmanian-Devil), a genome-scale metabolic model of Saccharomyces cerevisiae S288C. It holds 20 reactions and 22 genes.
The model file names no subsystems; reactions are grouped by the subsystem or pathway that their identifiers have in BiGG, VMH, KEGG or MetaCyc, so a group may be only a fragment of its pathway.

1. Adenylosuccinate lyase (ADSL2r), EC 4.3.2.2
   S 2 5 Amino 1 5 phospho D ribosyl imidazole 4 carboxamidosuccinate <-> 5 Amino 1 5 Phospho D ribosyl imidazole 4 carboxamide + Fumarate  (cytosol)
   Genes: ADE13

2. Phosphoribosylaminoimidazolecarboxamide formyltransferase (AICART), EC 2.1.2.3
   10_Formyltetrahydrofolate + 5 Amino 1 5 Phospho D ribosyl imidazole 4 carboxamide <-> 5 Formamido 1 5 phospho D ribosyl imidazole 4 carboxamide + 5 6 7 8 Tetrahydrofolate  (cytosol)
   Genes: ADE16 or ADE17

3. IMP cyclohydrolase (IMPC), EC 2.1.2.3, 3.5.4.10
   IMP <-> 5 Formamido 1 5 phospho D ribosyl imidazole 4 carboxamide  (cytosol)
   Genes: ADE16 or ADE17

4. Adenylsuccinate lyase (ADSL1r), EC 4.3.2.2
   N6 1 2 Dicarboxyethyl AMP <-> AMP + Fumarate  (cytosol)
   Genes: ADE13

5. Fumarate dependent DHORD (DHORDfum), EC 1.3.98.1
   S Dihydroorotate + Fumarate -> Orotate + Succinate  (cytosol)
   Genes: URA1

6. Orotate phosphoribosyltransferase (ORPT), EC 2.4.2.10
   Orotidine 5 phosphate <-> Orotate + 5 Phospho alpha D ribose 1 diphosphate  (cytosol)
   Genes: URA5 or URA10

7. Glutamine phosphoribosyldiphosphate amidotransferase (GLUPRT), EC 2.4.2.14
   L_Glutamine + 5 Phospho alpha D ribose 1 diphosphate -> L_Glutamate + 5 Phospho beta D ribosylamine  (cytosol)
   Genes: ADE4

8. Phosphoribosylglycinamide synthase (PRAGSr), EC 6.3.4.13
   Glycine + 5 Phospho beta D ribosylamine <-> N1 5 Phospho D ribosyl glycinamide  (cytosol)
   Genes: ADE57

9. Adenylosuccinate synthase (ADSS), EC 6.3.4.4
   L_Aspartate + IMP -> N6 1 2 Dicarboxyethyl AMP  (cytosol)
   Genes: ADE12

10. Aspartate carbamoyltransferase (ASPCT), EC 2.1.3.2
   L_Aspartate + Carbamoyl_phosphate -> N Carbamoyl L aspartate  (cytosol)
   Genes: URA2

11. Dihydroorotase (DHORTS), EC 3.5.2.3
   S Dihydroorotate <-> N Carbamoyl L aspartate  (cytosol)
   Genes: URA4 or URA2

12. ATP adenylyltransferase (ATPATF1), EC 2.7.7.53
   2 AMP -> P1 P4 Bis 5 adenosyl tetraphosphate  (cytosol)
   Genes: APA2

13. Dihydoorotic acid  ubiquinone 6   irreversible (DHORD4i), EC 1.3.3.1
   S Dihydroorotate [cytosol] + Ubiquinone_6 [mitochondrion] -> Orotate [cytosol] + Ubiquinol_6 [mitochondrion]
   Genes: URA1

14. Dihydoorotic acid dehydrogenase  irreversible (DHORDi), EC 1.3.99.11
   S Dihydroorotate -> Orotate  (cytosol)
   Genes: URA1

15. IMP dehydrogenase (IMPD), EC 1.1.1.205
   IMP -> Xanthosine 5 phosphate  (cytosol)
   Genes: IMD2 or IMD3 or YAR075W or IMD4 or YAR073W

16. GMP synthase (GMPS2), EC 6.3.5.2
   L_Glutamine + Xanthosine 5 phosphate -> L_Glutamate + GMP  (cytosol)
   Genes: GUA1

17. Orotidine-5'-phosphate decarboxylase (OMPDC), EC 4.1.1.23
   Orotidine 5 phosphate -> CO2 + UMP  (cytosol)
   Genes: URA3

18. CTP synthase (glutamine) (CTPS2), EC 6.3.4.2
   L_Glutamine + UMP -> CMP + L_Glutamate  (cytosol)
   Genes: URA7 or URA8

19. Phosphoribosylformylglycinamidine synthase (PRFGS), EC 6.3.5.3
   N2 Formyl N1 5 phospho D ribosyl glycinamide + L_Glutamine -> 2 Formamido N1 5 phospho D ribosyl acetamidine + L_Glutamate  (cytosol)
   Genes: ADE6

20. Phosphoribosylaminoimidazole synthase (PRAIS), EC 6.3.3.1
   2 Formamido N1 5 phospho D ribosyl acetamidine -> 5 amino 1 5 phospho D ribosyl imidazole  (cytosol)
   Genes: ADE57